EMBL GEMs Enterococcus hirae ATCC 9790: Oxidative Phosphorylation
Organism: Enterococcus hirae ATCC 9790
9 reactions and 7 genes.
The model file names no subsystems; reactions are grouped by the subsystem or pathway that their identifiers have in BiGG, VMH, KEGG or MetaCyc, so a group may be only a fragment of its pathway.

1. Calcium transport via ABC system (CA2abc), EC 3.6.3.8
   ATP [cytosol] + H2O [cytosol] + Calcium [extracellular space] => ADP [cytosol] + Calcium [cytosol] + H+ [cytosol] + Phosphate [cytosol]
   Genes: I6I80_RS01950 [WP_010737328_1]

2. Glycerol-3-phosphate dehydrogenase (ubiquinone-8) (G3PD5)
   Glycerol 3-phosphate + Ubiquinone-8 => Dihydroxyacetone phosphate + Ubiquinol-8  (cytosol)
   Genes: glpO [WP_010737029_1]

3. Glycerol-3-phosphate dehydrogenase (menaquinone-8) (G3PD6)
   Glycerol 3-phosphate + Menaquinone 8 => Dihydroxyacetone phosphate + Menaquinol 8  (cytosol)
   Genes: glpO [WP_010737029_1]

4. Glycerol-3-phosphate dehydrogenase (demethylmenaquinone-8) (G3PD7), EC 1.1.99.5
   2-Demethylmenaquinone 8 + Glycerol 3-phosphate => 2-Demethylmenaquinol 8 + Dihydroxyacetone phosphate  (cytosol)
   Genes: glpO [WP_010737029_1]

5. NADPH Quinone Reductase (Ubiquinone-8) (NADPHQR2)
   H+ + NADPH + Ubiquinone-8 => NADP+ + Ubiquinol-8  (cytosol)
   Genes: I6I80_RS02485 [WP_010737400_1]

6. QRr
   H+ + NADPH + Ubiquinone => NADP+ + Ubiquinol  (cytosol)
   Genes: I6I80_RS13480 [WP_010738295_1]

7. Tetrathionate Dehydrogenase ubiquinone 8  periplasm (TETDHpp3)
   Ubiquinol-8 [cytosol] + Tetrathionate [periplasm] => Ubiquinone-8 [cytosol] + 2 H+ [periplasm] + 2 Thiosulfate [periplasm]

8. Thiosulfate Dehydrogenase ubiquinone 8  periplasm (TSULDHpp3)
   Ubiquinol-8 [cytosol] + 2 H+ [periplasm] + Thiosulfate [periplasm] => 2 H+ [cytosol] + Ubiquinone-8 [cytosol] + Hydrogen sulfide [periplasm] + Sulfite [periplasm]

9. Thioredoxin reductase (NADPH) (TRDR), EC 1.8.1.9
   H+ + NADPH + Oxidized thioredoxin => NADP+ + Reduced thioredoxin  (cytosol)
   Genes: I6I80_RS07425 [WP_010737203_1] or ahpF [WP_010737627_1] or trxB [WP_010737956_1]